Cardiolipin Biosynthesis CL(18:2(9Z,12Z)/18:2(9Z,12Z)/18:0/22:5(7Z,10Z,13Z,16Z,19Z)) (SMP0217659)

Organism: Homo sapiens
Category: Metabolite Pathway / Metabolic

Summary
Cardiolipin (CL) is an important component of the inner mitochondrial membrane where it constitutes about 20% of the total lipid composition. It is essential for the optimal function of numerous enzymes that are involved in mitochondrial energy metabolism (Wikipedia). Cardiolipin biosynthesis occurs mainly in the mitochondria, but there also exists an alternative synthesis route for CDP-diacylglycerol that takes place in the endoplasmic reticulum. This second route may supplement this pathway. All membrane-localized enzymes are coloured dark green in the image. First, dihydroxyacetone phosphate (or glycerone phosphate) from glycolysis is used by the cytosolic enzyme glycerol-3-phosphate dehydrogenase [NAD(+)] to synthesize sn-glycerol 3-phosphate. Second, the mitochondrial outer membrane enzyme glycerol-3-phosphate acyltransferase esterifies an acyl-group to the sn-1 position of sn-glycerol 3-phosphate to form 1-acyl-sn-glycerol 3-phosphate (lysophosphatidic acid or LPA). Third, the enzyme 1-acyl-sn-glycerol-3-phosphate acyltransferase converts LPA into phosphatidic acid (PA or 1,2-diacyl-sn-glycerol 3-phosphate) by esterifying an acyl-group to the sn-2 position of the glycerol backbone. PA is then transferred to the inner mitochondrial membrane to continue cardiolipin synthesis. Fourth, magnesium-dependent phosphatidate cytidylyltransferase catalyzes the conversion of PA into CDP-diacylglycerol. Fifth, CDP-diacylglycerol--glycerol-3-phosphate 3-phosphatidyltransferase synthesizes phosphatidylglycerophosphate (PGP). Sixth, phosphatidylglycerophosphatase and protein-tyrosine phosphatase dephosphorylates PGP to form phosphatidylglycerol (PG). Last, cardiolipin synthase catalyzes the synthesis of cardiolipin by transferring a phosphatidyl group from a second CDP-diacylglycerol to PG. It requires a divalent metal cation cofactor.

References
PMID 16678169, PMID 21173190, PMID 22409430, PMID 16460752, PMID 24549054, PMID 7772607, PMID 14702039, PMID 17974005